blankName (saracardoso/Metabolic_Models): Carnitine shuttle (peroxisomal)
Organism: Homo sapiens
8 reactions and 7 genes.

- L-carnitine [cytosol] + malonyl-carnitin [peroxisome] → L-carnitine [peroxisome] + malonyl-carnitin [cytosol]. MAR03027, no gene assigned. PMID 14598172, 18406340, 6361812, 8132483, 1735445, 1988962, 2351134, 2355017, 7892212. Closed in the default model.
- L-carnitine [cytosol] + O-acetylcarnitine [peroxisome] ⇌ L-carnitine [peroxisome] + O-acetylcarnitine [cytosol]. MAR03029, encoded by CRAT. PMID 14598172, 1735445, 18406340, 1988962, 2351134, 2355017, 6361812, 7892212, 8132483.
- CoA + O-acetylcarnitine ⇌ acetyl-CoA + L-carnitine in the peroxisome. MAR03030 (EC 2.3.1.7), encoded by CRAT. PMID 2351134, 12562770, 14598172, 2351134, 6361812, 8132483.
- L-carnitine [cytosol] + L-octanoylcarnitine [peroxisome] ⇌ L-carnitine [peroxisome] + L-octanoylcarnitine [cytosol]. MAR03033, encoded by SLC25A20 or SLC25A29. PMID 14598172, 18406340, 6361812, 8132483, 1735445, 1988962, 2351134, 2355017, 7892212.
- CoA + L-octanoylcarnitine ⇌ L-carnitine + octanoyl-CoA in the peroxisome. MAR03034 (EC 2.3.1.137), encoded by CROT. PMID 1735445, 1988962, 2355017, 6361812, 7892212.
- L-carnitine [cytosol] + O-propanoylcarnitine [peroxisome] ⇌ L-carnitine [peroxisome] + O-propanoylcarnitine [cytosol]. MAR03035, encoded by SLC25A20 or SLC25A29.
- CoA + O-propanoylcarnitine ⇌ L-carnitine + propanoyl-CoA in the peroxisome. MAR03037 (EC 2.3.1.137), encoded by CRAT. PMID 2351134, 12562770.
- CoA + malonyl-carnitin → L-carnitine + malonyl-CoA in the peroxisome. MAR03028 (EC 2.3.1.21), encoded by CPT1A or CPT1C or CPT1B. PMID 1735445, 1988962, 2355017, 6361812, 7892212. Closed in the default model.

Genes: CPT1A, CPT1C, CPT1B, CRAT, SLC25A20, SLC25A29, CROT